Tryptophan metabolism in Beutenbergia cavernae (strain ATCC BAA-8 / DSM 12333 / NBRC 16432)
Subsystem of Path2Models BMID000000141487, a genome-scale metabolic model of Beutenbergia cavernae (strain ATCC BAA-8 / DSM 12333 / NBRC 16432). It holds 8 reactions and 10 genes.
The model assigns no subsystems; reactions are grouped by the KEGG pathway of their KEGG reaction, so a group may be only a fragment of its pathway. Arrows are two-way because the pipeline did not curate directions.

1. Acetyl-CoA:acetyl-CoA C-acetyltransferase (MNXR341_i), EC 2.3.1.16, 2.3.1.9
   CoA + acetoacetyl-CoA(4-) <=> 2 acetyl-CoA(4-)  (intracellular)
   Genes: Bcav_3585 or Bcav_3845

2. R02670 (MNXR46091_i), EC 1.11.1.21, 1.11.1.6
   2 H(+) + 2 hydrogen peroxide + 2 superoxide + Cinnavalininate <=> 2 3-hydroxyanthranilate + 4 dioxygen  (intracellular)
   Genes: Bcav_3238

3. L-tryptophan:oxygen 2,3-oxidoreductase (decyclizing) (MNXR5138_i), EC 1.13.11.11, 1.13.11.52
   dioxygen + L-tryptophan zwitterion <=> N-formyl-L-kynurenine zwitterion  (intracellular)
   Genes: Bcav_0960

4. Indole-3-acetamide amidohydrolase (MNXR55042_i), EC 3.5.1.4
   H2O + indole-3-acetamide <=> NH4(+) + indole-3-acetate  (intracellular)
   Genes: Bcav_3669 or MetaCyc_GI1Z_3721_MONOMER

5. 3-Indoleacetonitrile aminohydrolase (MNXR3912_i), EC 3.5.5.1
   H(+) + indole-3-acetonitrile + 2 H2O <=> H(+) + NH4(+) + indole-3-acetate  (intracellular)
   Genes: MetaCyc_GI1Z_1096_MONOMER or MetaCyc_GI1Z_2616_MONOMER

6. R04293 (MNXR4558_i)
   H2O + quinolinate(2-) <=> cis,cis-2-amino-3-(3-oxoprop-1-enyl)but-2-enedioate  (intracellular)

7. 2-oxoadipate dehydrogenase complex (MNXR103_i), EC 1.2.1.52, 1.2.4.2, 1.8.1.4, 2.3.1.61
   CoA + 2-oxoadipate(2-) + NAD(+) <=> NADH(2-) + CO(2) + glutaryl-CoA(5-)  (intracellular)
   Genes: Bcav_1274

8. (S)-3-Hydroxybutanoyl-CoA:NAD+ oxidoreductase (MNXR2899_i), EC 1.1.1.157, 1.1.1.211, 1.1.1.35
   H(+) + NADH(2-) + acetoacetyl-CoA(4-) <=> (S)-3-hydroxybutanoyl-CoA(4-) + NAD(+)  (intracellular)
   Genes: Bcav_1545